A KEGG organism pathway
Organism: Variovorax sp. PAMC28562 (Prokaryotes > Bacteria > Betaproteobacteria > Variovorax)
Derived from the reference map by orthology, which does not show that the pathway is active here.

Reaction sequence 1
Step 1: L-Glutamate => L-Glutamyl 5-phosphate. ATP + L-Glutamate <=> ADP + L-Glutamyl 5-phosphate (R00239, EC 2.7.2.11). Catalysed by glutamate 5-kinase: H7F36_10335.
Step 2: L-Glutamyl 5-phosphate => L-Glutamate 5-semialdehyde. L-Glutamate 5-semialdehyde + Orthophosphate + NADP+ <=> L-Glutamyl 5-phosphate + NADPH + H+ (R03313, EC 1.2.1.41). Catalysed by glutamate-5-semialdehyde dehydrogenase: H7F36_03870.
Step 3: L-Glutamate 5-semialdehyde <=> (S)-1-Pyrroline-5-carboxylate. L-Glutamate 5-semialdehyde <=> (S)-1-Pyrroline-5-carboxylate + H2O (R03314). Non-enzymatic.
Step 4: (S)-1-Pyrroline-5-carboxylate <=> L-Proline. L-Proline + NADP+ <=> (S)-1-Pyrroline-5-carboxylate + NADPH + H+ (R01251, EC 1.5.1.2). Catalysed by pyrroline-5-carboxylate reductase: H7F36_07605.

Reaction sequence 2
Step 1: L-Proline => (S)-1-Pyrroline-5-carboxylate. L-Proline + Quinone <=> (S)-1-Pyrroline-5-carboxylate + Hydroquinone (R01253, EC 1.5.5.2). Catalysed by RHH-type transcriptional regulator, proline utilization regulon repressor / proline dehydrogenase / delta 1-pyrroline-5-carboxylate dehydrogenase: putA (H7F36_11805).
Step 2: (S)-1-Pyrroline-5-carboxylate <=> L-Glutamate 5-semialdehyde. L-Glutamate 5-semialdehyde <=> (S)-1-Pyrroline-5-carboxylate + H2O (R03314). Non-enzymatic.
Step 3: L-Glutamate 5-semialdehyde => L-Glutamate. L-Glutamate 5-semialdehyde + NADP+ + H2O <=> L-Glutamate + NADPH + H+ (R13148, EC 1.2.1.88). Catalysed by RHH-type transcriptional regulator, proline utilization regulon repressor / proline dehydrogenase / delta 1-pyrroline-5-carboxylate dehydrogenase: putA.

Reaction sequence 3 (genes listed for only part of it)
Step 1: L-Arginine => Agmatine. L-Arginine <=> Agmatine + CO2 (R00566, EC 4.1.1.19). Catalysed by arginine decarboxylase: H7F36_18040.
Step 2: Agmatine => Putrescine. Reaction R01157. No gene is listed for this step.
Step 3: New starting compound: S-Adenosyl-L-methionine => S-Adenosylmethioninamine. S-Adenosyl-L-methionine + H+ <=> S-Adenosylmethioninamine + CO2 (R00178, EC 4.1.1.50). Catalysed by S-adenosylmethionine decarboxylase: speD (H7F36_05335).
Step 4: S-Adenosylmethioninamine + Putrescine => Spermidine. S-Adenosylmethioninamine + Putrescine <=> 5'-Methylthioadenosine + Spermidine (R01920, EC 2.5.1.16). Catalysed by spermidine synthase: H7F36_05395.

Further reactions
- N4-Acetylaminobutanal => 4-Acetamidobutanoate. N4-Acetylaminobutanal + NAD+ + H2O <=> 4-Acetamidobutanoate + NADH + H+ (R05050, EC 1.2.1.3). Catalysed by aldehyde dehydrogenase (NAD+): H7F36_15760, H7F36_20645.
- (S)-1-Pyrroline-5-carboxylate <=> L-Proline. L-Proline + NAD+ <=> (S)-1-Pyrroline-5-carboxylate + NADH + H+ (R01248, EC 1.5.1.2). Catalysed by pyrroline-5-carboxylate reductase: H7F36_07605.
- L-Arginine => L-Ornithine. L-Arginine + H2O <=> L-Ornithine + Urea (R00551, EC 3.5.3.1). Catalysed by arginase: rocF (H7F36_07365).
- 4-Guanidinobutanamide => 4-Guanidinobutanoate. 4-Guanidinobutanamide + H2O <=> 4-Guanidinobutanoate + Ammonia (R03180, EC 3.5.1.4). Catalysed by amidase: H7F36_01580, H7F36_01610, H7F36_05140, H7F36_08825, H7F36_19955.
- 4-Guanidinobutanoate <=> 4-Aminobutanoate. 4-Guanidinobutanoate + H2O <=> 4-Aminobutanoate + Urea (R01990, EC 3.5.3.7). Catalysed by guanidinobutyrase: speB (H7F36_01075).
- 4-Aminobutyraldehyde => 4-Aminobutanoate. 4-Aminobutyraldehyde + NADP+ + H2O <=> 4-Aminobutanoate + NADPH + H+ (R01986, EC 1.2.1.3). Catalysed by aldehyde dehydrogenase (NAD+): H7F36_15760, H7F36_20645.
- 4-Aminobutyraldehyde => 4-Aminobutanoate. 4-Aminobutyraldehyde + NAD+ + H2O <=> 4-Aminobutanoate + NADH + H+ (R02549, EC 1.2.1.3). Catalysed by aldehyde dehydrogenase (NAD+): H7F36_15760, H7F36_20645.
- Creatinine <=> Creatine. Creatinine + H2O <=> Creatine (R01884, EC 3.5.2.10). Catalysed by creatinine amidohydrolase: H7F36_02405, H7F36_02620.
- Creatinine => N-Methylhydantoin. Creatinine + H2O <=> N-Methylhydantoin + Ammonia (R02922, EC 3.5.4.21). Catalysed by cytosine/creatinine deaminase: H7F36_11030, H7F36_18485.
- N-Methylhydantoin <=> N-Carbamoylsarcosine. ATP + N-Methylhydantoin + 2 H2O <=> ADP + Orthophosphate + N-Carbamoylsarcosine (R03187, EC 3.5.2.14). Catalysed by N-methylhydantoinase A: H7F36_08645; N-methylhydantoinase B: H7F36_08640.
- L-Glutamate 5-semialdehyde => L-Glutamate. L-Glutamate 5-semialdehyde + NAD+ + H2O <=> L-Glutamate + NADH + H+ (R00245, EC 1.2.1.88). Catalysed by RHH-type transcriptional regulator, proline utilization regulon repressor / proline dehydrogenase / delta 1-pyrroline-5-carboxylate dehydrogenase: putA.
- (S)-1-Pyrroline-5-carboxylate => L-Glutamate. (S)-1-Pyrroline-5-carboxylate + NAD+ + 2 H2O <=> L-Glutamate + NADH + H+ (R00707, EC 1.2.1.88). Catalysed by RHH-type transcriptional regulator, proline utilization regulon repressor / proline dehydrogenase / delta 1-pyrroline-5-carboxylate dehydrogenase: putA.
- L-Proline => Hydroxyproline. L-Proline + 2-Oxoglutarate + Oxygen <=> Hydroxyproline + Succinate + CO2 (R01252, EC 1.14.11.2). Catalysed by prolyl 4-hydroxylase: H7F36_00295.
- L-1-Pyrroline-3-hydroxy-5-carboxylate => Hydroxyproline. Hydroxyproline + NAD+ <=> L-1-Pyrroline-3-hydroxy-5-carboxylate + NADH + H+ (R03291, EC 1.5.1.2). Catalysed by pyrroline-5-carboxylate reductase: H7F36_07605.
- L-1-Pyrroline-3-hydroxy-5-carboxylate => Hydroxyproline. Hydroxyproline + NADP+ <=> L-1-Pyrroline-3-hydroxy-5-carboxylate + NADPH + H+ (R03293, EC 1.5.1.2). Catalysed by pyrroline-5-carboxylate reductase: H7F36_07605.
- L-4-Hydroxyglutamate semialdehyde => L-erythro-4-Hydroxyglutamate. L-erythro-4-Hydroxyglutamate + NADH + H+ <=> L-4-Hydroxyglutamate semialdehyde + NAD+ + H2O (R05051, EC 1.2.1.88). Catalysed by RHH-type transcriptional regulator, proline utilization regulon repressor / proline dehydrogenase / delta 1-pyrroline-5-carboxylate dehydrogenase: putA.
- L-erythro-4-Hydroxyglutamate => (4R)-4-Hydroxy-2-oxoglutarate. D-Aspartate + (4R)-4-Hydroxy-2-oxoglutarate <=> Oxaloacetate + L-erythro-4-Hydroxyglutamate (R05053, EC 2.6.1.21). Catalysed by D-alanine transaminase: H7F36_07025.
- L-1-Pyrroline-3-hydroxy-5-carboxylate => L-erythro-4-Hydroxyglutamate. L-1-Pyrroline-3-hydroxy-5-carboxylate + NAD+ + 2 H2O <=> L-erythro-4-Hydroxyglutamate + NADH + H+ (R04444, EC 1.2.1.88). Catalysed by RHH-type transcriptional regulator, proline utilization regulon repressor / proline dehydrogenase / delta 1-pyrroline-5-carboxylate dehydrogenase: putA.
- L-1-Pyrroline-3-hydroxy-5-carboxylate => L-erythro-4-Hydroxyglutamate. L-1-Pyrroline-3-hydroxy-5-carboxylate + NADP+ + 2 H2O <=> L-erythro-4-Hydroxyglutamate + NADPH + H+ (R04445, EC 1.2.1.88). Catalysed by RHH-type transcriptional regulator, proline utilization regulon repressor / proline dehydrogenase / delta 1-pyrroline-5-carboxylate dehydrogenase: putA.

Name of this pathway: Arginine and proline metabolism - Variovorax sp. PAMC28562
KEGG pathway vax00330
Class: Metabolism > Amino acid metabolism

Modules complete in this genome
- Proline biosynthesis, glutamate => proline (M00015)
- Proline degradation, proline => glutamate (M00970)
